Tyrosine metabolism in Escherichia coli O157 H7 str 2149
Subsystem of AGORA2 Escherichia coli O157 H7 str 2149, a genome-scale metabolic model of Escherichia coli O157 H7 str 2149, version 2.01. It holds 3 reactions and 4 genes.

- Nicotinamide adenine dinucleotide + Prephenate -> 3-(4-hydroxyphenyl)pyruvate + Carbon dioxide + Nicotinamide adenine dinucleotide - reduced in the cytosol. prephenate dehydrogenase (EC 1.3.1.12), encoded by A4C44_RS06380.
- 2-Oxoglutarate + L-tyrosine <-> 3-(4-hydroxyphenyl)pyruvate + L-glutamate in the cytosol. Tyrosine Transaminase (EC 2.6.1.1, 2.6.1.5, 2.6.1.57, 2.6.1.9), encoded by A4C44_RS18745 or A4C44_RS25740 or (A4C44_RS09635 and unknown gene).
- Nicotinamide adenine dinucleotide phosphate + Prephenate -> 3-(4-hydroxyphenyl)pyruvate + Carbon dioxide + Nicotinamide adenine dinucleotide phosphate - reduced in the cytosol. PrephenateNADP+ oxidoreductase(decarboxylating) (EC 1.3.1.13), encoded by A4C44_RS06380.